Purine metabolism - Streptococcus pyogenes MGAS15252 (serotype M59)
KEGG pathway stg00230
Organism: Streptococcus pyogenes MGAS15252 (serotype M59) (Prokaryotes > Bacteria > Bacilli > Streptococcus)
Derived from the reference map by orthology, which does not show that the pathway is active here.
Class: Metabolism > Nucleotide metabolism

[De novo purine biosynthesis, PRPP + glutamine => IMP (module M00048, complete in this genome)]
1. 5-Phospho-alpha-D-ribose 1-diphosphate + L-Glutamine => 5-Phosphoribosylamine. 5-Phosphoribosylamine + Diphosphate + L-Glutamate <=> L-Glutamine + 5-Phospho-alpha-D-ribose 1-diphosphate + H2O (R01072, EC 2.4.2.14). Catalysed by amidophosphoribosyltransferase: purF (MGAS15252_0045).
2. 5-Phosphoribosylamine => 5'-Phosphoribosylglycinamide. ATP + 5-Phosphoribosylamine + Glycine <=> ADP + Orthophosphate + 5'-Phosphoribosylglycinamide (R04144, EC 6.3.4.13). Catalysed by phosphoribosylamine---glycine ligase: purD (MGAS15252_0050).
3. 5'-Phosphoribosylglycinamide => 5'-Phosphoribosyl-N-formylglycinamide. 10-Formyltetrahydrofolate + 5'-Phosphoribosylglycinamide <=> Tetrahydrofolate + 5'-Phosphoribosyl-N-formylglycinamide (R04325, EC 2.1.2.2). Catalysed by phosphoribosylglycinamide formyltransferase 1: purN (MGAS15252_0047).
4. 5'-Phosphoribosyl-N-formylglycinamide => 2-(Formamido)-N1-(5'-phosphoribosyl)acetamidine. ATP + 5'-Phosphoribosyl-N-formylglycinamide + L-Glutamine + H2O <=> ADP + Orthophosphate + 2-(Formamido)-N1-(5'-phosphoribosyl)acetamidine + L-Glutamate (R04463, EC 6.3.5.3). Catalysed by phosphoribosylformylglycinamidine synthase: purL (MGAS15252_0044).
5. 2-(Formamido)-N1-(5'-phosphoribosyl)acetamidine => Aminoimidazole ribotide. ATP + 2-(Formamido)-N1-(5'-phosphoribosyl)acetamidine <=> ADP + Orthophosphate + Aminoimidazole ribotide (R04208, EC 6.3.3.1). Catalysed by phosphoribosylformylglycinamidine cyclo-ligase: purM (MGAS15252_0046).
6. Aminoimidazole ribotide => 5-Carboxyamino-1-(5-phospho-D-ribosyl)imidazole. ATP + Aminoimidazole ribotide + HCO3- <=> ADP + Orthophosphate + 5-Carboxyamino-1-(5-phospho-D-ribosyl)imidazole (R07404, EC 6.3.4.18). Catalysed by 5-(carboxyamino)imidazole ribonucleotide synthase: purK (MGAS15252_0052).
7. 5-Carboxyamino-1-(5-phospho-D-ribosyl)imidazole <=> 1-(5-Phospho-D-ribosyl)-5-amino-4-imidazolecarboxylate (R07405, EC 5.4.99.18). Catalysed by 5-(carboxyamino)imidazole ribonucleotide mutase: purE (MGAS15252_0051).
8. 1-(5-Phospho-D-ribosyl)-5-amino-4-imidazolecarboxylate <=> 1-(5'-Phosphoribosyl)-5-amino-4-(N-succinocarboxamide)-imidazole. ATP + 1-(5-Phospho-D-ribosyl)-5-amino-4-imidazolecarboxylate + L-Aspartate <=> ADP + Orthophosphate + 1-(5'-Phosphoribosyl)-5-amino-4-(N-succinocarboxamide)-imidazole (R04591, EC 6.3.2.6). Catalysed by phosphoribosylaminoimidazole-succinocarboxamide synthase: purC (MGAS15252_0043).
9. 1-(5'-Phosphoribosyl)-5-amino-4-(N-succinocarboxamide)-imidazole <=> 1-(5'-Phosphoribosyl)-5-amino-4-imidazolecarboxamide. 1-(5'-Phosphoribosyl)-5-amino-4-(N-succinocarboxamide)-imidazole <=> Fumarate + 1-(5'-Phosphoribosyl)-5-amino-4-imidazolecarboxamide (R04559, EC 4.3.2.2). Catalysed by adenylosuccinate lyase: purB (MGAS15252_0054).
10. 1-(5'-Phosphoribosyl)-5-amino-4-imidazolecarboxamide => 1-(5'-Phosphoribosyl)-5-formamido-4-imidazolecarboxamide. 10-Formyltetrahydrofolate + 1-(5'-Phosphoribosyl)-5-amino-4-imidazolecarboxamide <=> Tetrahydrofolate + 1-(5'-Phosphoribosyl)-5-formamido-4-imidazolecarboxamide (R04560, EC 2.1.2.3). Catalysed by phosphoribosylaminoimidazolecarboxamide formyltransferase / IMP cyclohydrolase: purH (MGAS15252_0048).
11. 1-(5'-Phosphoribosyl)-5-formamido-4-imidazolecarboxamide <=> IMP. IMP + H2O <=> 1-(5'-Phosphoribosyl)-5-formamido-4-imidazolecarboxamide (R01127, EC 3.5.4.10). Catalysed by phosphoribosylaminoimidazolecarboxamide formyltransferase / IMP cyclohydrolase: purH.

[Guanine ribonucleotide biosynthesis, IMP => GDP,GTP (module M00050, partly present)]
1. IMP => Xanthosine 5'-phosphate. IMP + NAD+ + H2O <=> Xanthosine 5'-phosphate + NADH + H+ (R01130, EC 1.1.1.205). Catalysed by IMP dehydrogenase: guaB (MGAS15252_1746).
2. Xanthosine 5'-phosphate => GMP. ATP + Xanthosine 5'-phosphate + Ammonia <=> AMP + Diphosphate + GMP (R01230, EC 6.3.5.2). Catalysed by GMP synthase (glutamine-hydrolysing): guaA (MGAS15252_0916). Alternatively: ATP + Xanthosine 5'-phosphate + L-Glutamine + H2O <=> AMP + Diphosphate + GMP + L-Glutamate (R01231, EC 6.3.5.2). Catalysed by GMP synthase (glutamine-hydrolysing): guaA.
3. GMP <=> GDP. ATP + GMP <=> ADP + GDP (R00332, EC 2.7.4.8). Catalysed by guanylate kinase: gmk (MGAS15252_1237).
4. GDP <=> GTP. Reaction R00330. No gene is listed for this step.

[Adenine ribonucleotide biosynthesis, IMP => ADP,ATP (module M00049, partly present)]
1. IMP => N6-(1,2-Dicarboxyethyl)-AMP. GTP + IMP + L-Aspartate <=> GDP + Orthophosphate + N6-(1,2-Dicarboxyethyl)-AMP (R01135, EC 6.3.4.4). Catalysed by adenylosuccinate synthase: purA (MGAS15252_0172).
2. N6-(1,2-Dicarboxyethyl)-AMP => AMP. N6-(1,2-Dicarboxyethyl)-AMP <=> Fumarate + AMP (R01083, EC 4.3.2.2). Catalysed by adenylosuccinate lyase: purB.
3. AMP <=> ADP. ATP + AMP <=> 2 ADP (R00127, EC 2.7.4.3). Catalysed by adenylate kinase: adk (MGAS15252_0085).
4. ADP <=> ATP. Reaction R00331. No gene is listed for this step.

[Guanine ribonucleotide degradation, GMP => Urate (module M00959, partly present)]
1. GMP => Guanosine. GMP + H2O <=> Guanosine + Orthophosphate (R01227, EC 3.1.3.5). Catalysed by 5'-nucleotidase: ushA (MGAS15252_0703).
2. Guanosine <=> Guanine. Guanosine + Orthophosphate <=> Guanine + alpha-D-Ribose 1-phosphate (R02147, EC 2.4.2.1). Catalysed by purine-nucleoside phosphorylase: punA (MGAS15252_0723); purine-nucleoside phosphorylase: deoD (MGAS15252_0724).
3. Guanine => Xanthine. Reaction R01676. No gene is listed for this step.
4. Xanthine => Urate. Reaction R02103 or R02107. No gene is listed for this step.

[Further reactions]
  IMP => Inosine. IMP + H2O <=> Inosine + Orthophosphate (R01126, EC 3.1.3.5). Catalysed by 5'-nucleotidase: ushA.
  AMP => Adenosine. AMP + H2O <=> Adenosine + Orthophosphate (R00183, EC 3.1.3.5). Catalysed by 5'-nucleotidase: ushA.
  Inosine <=> Hypoxanthine. Inosine + Orthophosphate <=> Hypoxanthine + alpha-D-Ribose 1-phosphate (R01863, EC 2.4.2.1). Catalysed by purine-nucleoside phosphorylase: punA; purine-nucleoside phosphorylase: deoD.
  D-Ribose 5-phosphate => 5-Phospho-alpha-D-ribose 1-diphosphate. ATP + D-Ribose 5-phosphate <=> AMP + 5-Phospho-alpha-D-ribose 1-diphosphate (R01049, EC 2.7.6.1). Catalysed by ribose-phosphate pyrophosphokinase: MGAS15252_0846, MGAS15252_0039.
  1-(5'-Phosphoribosyl)-5-amino-4-imidazolecarboxamide <=> 5-Amino-4-imidazolecarboxyamide. 1-(5'-Phosphoribosyl)-5-amino-4-imidazolecarboxamide + Diphosphate <=> 5-Amino-4-imidazolecarboxyamide + 5-Phospho-alpha-D-ribose 1-diphosphate (R04378, EC 2.4.2.7). Catalysed by adenine phosphoribosyltransferase: apt (MGAS15252_0757).
  Hypoxanthine => IMP. IMP + Diphosphate <=> Hypoxanthine + 5-Phospho-alpha-D-ribose 1-diphosphate (R01132, EC 2.4.2.8). Catalysed by hypoxanthine phosphoribosyltransferase: hpt (MGAS15252_0012).
  Adenine <=> Deoxyadenosine. Deoxyadenosine + Orthophosphate <=> Adenine + 2-Deoxy-D-ribose 1-phosphate (R02557, EC 2.4.2.1). Catalysed by purine-nucleoside phosphorylase: punA; purine-nucleoside phosphorylase: deoD.
  dAMP <=> dADP. ATP + dAMP <=> ADP + dADP (R01547, EC 2.7.4.3). Catalysed by adenylate kinase: adk.
  dAMP <=> Deoxyadenosine. dAMP + H2O <=> Deoxyadenosine + Orthophosphate (R02088, EC 3.1.3.5). Catalysed by 5'-nucleotidase: ushA.
  Deoxyinosine <=> Hypoxanthine. Deoxyinosine + Orthophosphate <=> Hypoxanthine + 2-Deoxy-D-ribose 1-phosphate (R02748, EC 2.4.2.1). Catalysed by purine-nucleoside phosphorylase: punA; purine-nucleoside phosphorylase: deoD.
  AMP <=> Adenine. AMP + Diphosphate <=> Adenine + 5-Phospho-alpha-D-ribose 1-diphosphate (R00190, EC 2.4.2.7). Catalysed by adenine phosphoribosyltransferase: apt.
  Adenosine <=> Adenine. Adenosine + Orthophosphate <=> Adenine + alpha-D-Ribose 1-phosphate (R01561, EC 2.4.2.1). Catalysed by purine-nucleoside phosphorylase: punA; purine-nucleoside phosphorylase: deoD.
  Xanthine => Xanthosine 5'-phosphate. Xanthosine 5'-phosphate + Diphosphate <=> Xanthine + 5-Phospho-alpha-D-ribose 1-diphosphate (R02142, EC 2.4.2.22, 2.4.2.8). Catalysed by hypoxanthine phosphoribosyltransferase: hpt; xanthine phosphoribosyltransferase: xpt (MGAS15252_0858).
  Xanthosine 5'-phosphate => Xanthosine. Xanthosine 5'-phosphate + H2O <=> Xanthosine + Orthophosphate (R02719, EC 3.1.3.5). Catalysed by 5'-nucleotidase: ushA.
  Xanthosine <=> Xanthine. Xanthosine + Orthophosphate <=> Xanthine + alpha-D-Ribose 1-phosphate (R02297, EC 2.4.2.1). Catalysed by purine-nucleoside phosphorylase: punA; purine-nucleoside phosphorylase: deoD.
  Carbamoyl phosphate => HCO3- + Ammonia. ATP + Ammonia + HCO3- <=> ADP + Carbamoyl phosphate + H2O (R00150, EC 2.7.2.2). Catalysed by carbamate kinase: arcC (MGAS15252_1152).
  ADP => dADP. dADP + Thioredoxin disulfide + H2O <=> Thioredoxin + ADP (R02017, EC 1.17.4.1). Catalysed by ribonucleoside-diphosphate reductase alpha chain: nrdE (MGAS15252_0375), nrdA (MGAS15252_1062); ribonucleoside-diphosphate reductase beta chain: nrdF.2 (MGAS15252_1064), nrdF.1 (MGAS15252_0373).
  ATP => dATP. ATP + Formate <=> dATP + CO2 + H2O (R11634, EC 1.1.98.6). Catalysed by ribonucleoside-triphosphate reductase (formate): nrdD (MGAS15252_1638).
  GMP => IMP. IMP + Ammonia + NADP+ <=> GMP + NADPH + H+ (R01134, EC 1.7.1.7). Catalysed by GMP reductase: MGAS15252_0856.
  Guanine => GMP. GMP + Diphosphate <=> Guanine + 5-Phospho-alpha-D-ribose 1-diphosphate (R01229, EC 2.4.2.22, 2.4.2.8). Catalysed by hypoxanthine phosphoribosyltransferase: hpt; xanthine phosphoribosyltransferase: xpt.
  GDP => dGDP. dGDP + Thioredoxin disulfide + H2O <=> GDP + Thioredoxin (R02019, EC 1.17.4.1). Catalysed by ribonucleoside-diphosphate reductase alpha chain: nrdE, nrdA; ribonucleoside-diphosphate reductase beta chain: nrdF.2, nrdF.1.
  dGTP => dGMP. dGTP + H2O <=> dGMP + Diphosphate (R01855, EC 3.6.1.-). Catalysed by XTP/dITP diphosphohydrolase: MGAS15252_0330.
  dGMP <=> Deoxyguanosine. dGMP + H2O <=> Deoxyguanosine + Orthophosphate (R01968, EC 3.1.3.5). Catalysed by 5'-nucleotidase: ushA.
  dGMP <=> dGDP. ATP + dGMP <=> ADP + dGDP (R02090, EC 2.7.4.8). Catalysed by guanylate kinase: gmk.
  N6-Succino-2-amino-2'-deoxyadenylate => dZMP. N6-Succino-2-amino-2'-deoxyadenylate <=> dZMP + Fumarate (R12851, EC 4.3.2.2). Catalysed by adenylosuccinate lyase: purB.
  dZMP => dZDP. dZMP + ATP <=> dZDP + ADP (R12852, EC 2.7.4.8). Catalysed by guanylate kinase: gmk.
  Deoxyguanosine <=> Guanine. Deoxyguanosine + Orthophosphate <=> Guanine + 2-Deoxy-D-ribose 1-phosphate (R01969, EC 2.4.2.1). Catalysed by purine-nucleoside phosphorylase: punA; purine-nucleoside phosphorylase: deoD.
  GTP => Guanosine 3'-diphosphate 5'-triphosphate. ATP + GTP <=> AMP + Guanosine 3'-diphosphate 5'-triphosphate (R00429, EC 2.7.6.5). Catalysed by GTP diphosphokinase / guanosine-3',5'-bis(diphosphate) 3'-diphosphatase: relA (MGAS15252_1531); GTP pyrophosphokinase: MGAS15252_0848, MGAS15252_0704.
  Guanosine 3',5'-bis(diphosphate) <=> GDP. Guanosine 3',5'-bis(diphosphate) + H2O <=> GDP + Diphosphate (R00336, EC 3.1.7.2). Catalysed by GTP diphosphokinase / guanosine-3',5'-bis(diphosphate) 3'-diphosphatase: relA.
  GTP => dGTP. GTP + Formate <=> dGTP + CO2 + H2O (R11633, EC 1.1.98.6). Catalysed by ribonucleoside-triphosphate reductase (formate): nrdD.
  ITP => IMP. ITP + H2O <=> IMP + Diphosphate (R00720, EC 3.6.1.66). Catalysed by XTP/dITP diphosphohydrolase: MGAS15252_0330.
  ADP-ribose => D-Ribose 5-phosphate. ADP-ribose + H2O <=> AMP + D-Ribose 5-phosphate (R01054, EC 3.6.1.13, 3.6.1.-). Catalysed by ADP-ribose diphosphatase: MGAS15252_0396.
  alpha-D-Ribose 1-phosphate <=> D-Ribose 5-phosphate (R01057, EC 5.4.2.2, 5.4.2.7). Catalysed by phosphoglucomutase: pgm (MGAS15252_0935), MGAS15252_1119; phosphopentomutase: deoB (MGAS15252_0721).
  XTP => Xanthosine 5'-phosphate. XTP + H2O <=> Xanthosine 5'-phosphate + Diphosphate (R02720, EC 3.6.1.66). Catalysed by XTP/dITP diphosphohydrolase: MGAS15252_0330.
  dITP => 2'-Deoxyinosine 5'-phosphate. dITP + H2O <=> 2'-Deoxyinosine 5'-phosphate + Diphosphate (R03531, EC 3.6.1.66). Catalysed by XTP/dITP diphosphohydrolase: MGAS15252_0330.

[Modules complete in this genome]
  De novo purine biosynthesis, PRPP + glutamine => IMP (M00048)
  PRPP biosynthesis, ribose-5P => PRPP (M00005)
